Pathway: Valine, leucine and isoleucine biosynthesis - Campylobacter concisus ATCC 33237
KEGG pathway ccoc00290
Organism: Campylobacter concisus ATCC 33237 (Prokaryotes > Bacteria > Campylobacterota > Campylobacter)
Projected from a reference pathway through KEGG orthologs, so not all of it need apply to this organism.
Class: Metabolism > Amino acid metabolism

Valine/isoleucine biosynthesis, pyruvate => valine / 2-oxobutanoate => isoleucine (module M00019, complete in this genome)
(1) Pyruvate => (S)-2-Acetolactate. (S)-2-Acetolactate + CO2 <=> 2 Pyruvate (R00226, EC 2.2.1.6). Catalysed by acetolactate synthase I/II/III large subunit: ilvI (CCON33237_1017); acetolactate synthase I/III small subunit: ilvH (CCON33237_1016).
(2) (S)-2-Acetolactate <=> 3-Hydroxy-3-methyl-2-oxobutanoic acid (R05071, EC 1.1.1.86). Catalysed by ketol-acid reductoisomerase: ilvC (CCON33237_1327).
(3) 3-Hydroxy-3-methyl-2-oxobutanoic acid <=> (R)-2,3-Dihydroxy-3-methylbutanoate. (R)-2,3-Dihydroxy-3-methylbutanoate + NADP+ <=> 3-Hydroxy-3-methyl-2-oxobutanoic acid + NADPH + H+ (R04440, EC 1.1.1.86). Catalysed by ketol-acid reductoisomerase: ilvC.
Alternative to steps 2-3: (S)-2-Acetolactate => (R)-2,3-Dihydroxy-3-methylbutanoate. (R)-2,3-Dihydroxy-3-methylbutanoate + NADP+ <=> (S)-2-Acetolactate + NADPH + H+ (R04439, EC 1.1.1.86). Catalysed by ketol-acid reductoisomerase: ilvC.
(4) (R)-2,3-Dihydroxy-3-methylbutanoate => 3-Methyl-2-oxobutanoic acid. (R)-2,3-Dihydroxy-3-methylbutanoate <=> 3-Methyl-2-oxobutanoic acid + H2O (R04441, EC 4.2.1.9). Catalysed by dihydroxy-acid dehydratase: ilvD (CCON33237_1799).
(5) 3-Methyl-2-oxobutanoic acid => L-Valine. L-Valine + 2-Oxoglutarate <=> 3-Methyl-2-oxobutanoic acid + L-Glutamate (R01214, EC 2.6.1.42). Catalysed by branched-chain amino acid aminotransferase: ilvE (CCON33237_0273).
(6) New starting compound: 2-Oxobutanoate => (S)-2-Aceto-2-hydroxybutanoate. Pyruvate + 2-Oxobutanoate <=> (S)-2-Aceto-2-hydroxybutanoate + CO2 (R08648, EC 2.2.1.6). Catalysed by acetolactate synthase I/II/III large subunit: ilvI; acetolactate synthase I/III small subunit: ilvH.
(7) (S)-2-Aceto-2-hydroxybutanoate <=> (R)-3-Hydroxy-3-methyl-2-oxopentanoate (R05069, EC 1.1.1.86). Catalysed by ketol-acid reductoisomerase: ilvC.
(8) (R)-3-Hydroxy-3-methyl-2-oxopentanoate <=> (R)-2,3-Dihydroxy-3-methylpentanoate. (R)-2,3-Dihydroxy-3-methylpentanoate + NADP+ <=> (R)-3-Hydroxy-3-methyl-2-oxopentanoate + NADPH + H+ (R05068, EC 1.1.1.86). Catalysed by ketol-acid reductoisomerase: ilvC.
(9) (R)-2,3-Dihydroxy-3-methylpentanoate => (S)-3-Methyl-2-oxopentanoic acid. (R)-2,3-Dihydroxy-3-methylpentanoate <=> (S)-3-Methyl-2-oxopentanoic acid + H2O (R05070, EC 4.2.1.9). Catalysed by dihydroxy-acid dehydratase: ilvD.
(10) (S)-3-Methyl-2-oxopentanoic acid => L-Isoleucine. L-Isoleucine + 2-Oxoglutarate <=> (S)-3-Methyl-2-oxopentanoic acid + L-Glutamate (R02199, EC 2.6.1.42). Catalysed by branched-chain amino acid aminotransferase: ilvE.

Leucine biosynthesis, 2-oxoisovalerate => 2-oxoisocaproate (module M00432, complete in this genome)
(1) 3-Methyl-2-oxobutanoic acid + Acetyl-CoA => alpha-Isopropylmalate. alpha-Isopropylmalate + CoA <=> Acetyl-CoA + 3-Methyl-2-oxobutanoic acid + H2O (R01213, EC 2.3.3.13). Catalysed by 2-isopropylmalate synthase: CCON33237_0798, leuA (CCON33237_1452).
(2) alpha-Isopropylmalate <=> (2R,3S)-3-Isopropylmalate. alpha-Isopropylmalate <=> 2-Isopropylmaleate + H2O (R03968, EC 4.2.1.33). Catalysed by 3-isopropylmalate/(R)-2-methylmalate dehydratase large subunit: leuC (CCON33237_1676); 3-isopropylmalate/(R)-2-methylmalate dehydratase small subunit: leuD (CCON33237_1251). Then: (2R,3S)-3-Isopropylmalate <=> 2-Isopropylmaleate + H2O (R04001, EC 4.2.1.33). Catalysed by 3-isopropylmalate/(R)-2-methylmalate dehydratase large subunit: leuC; 3-isopropylmalate/(R)-2-methylmalate dehydratase small subunit: leuD.
(3) (2R,3S)-3-Isopropylmalate => 4-Methyl-2-oxopentanoate. (2R,3S)-3-Isopropylmalate + NAD+ <=> (2S)-2-Isopropyl-3-oxosuccinate + NADH + H+ (R04426, EC 1.1.1.85). Catalysed by 3-isopropylmalate dehydrogenase: leuB (CCON33237_1250). Then: 4-Methyl-2-oxopentanoate + CO2 <=> (2S)-2-Isopropyl-3-oxosuccinate (R01652). Non-enzymatic.

Isoleucine biosynthesis, pyruvate => 2-oxobutanoate (module M00535, partly present)
(1) Pyruvate => (R)-2-Methylmalate. Reaction R07399. No gene is listed for this step.
(2) (R)-2-Methylmalate => 2-Methylmaleate. (R)-2-Methylmalate <=> 2-Methylmaleate + H2O (R03896, EC 4.2.1.35). Catalysed by 3-isopropylmalate/(R)-2-methylmalate dehydratase large subunit: leuC; 3-isopropylmalate/(R)-2-methylmalate dehydratase small subunit: leuD.
(3) 2-Methylmaleate => D-erythro-3-Methylmalate. 2-Methylmaleate + H2O <=> D-erythro-3-Methylmalate (R03898, EC 4.2.1.35). Catalysed by 3-isopropylmalate/(R)-2-methylmalate dehydratase large subunit: leuC; 3-isopropylmalate/(R)-2-methylmalate dehydratase small subunit: leuD.
(4) D-erythro-3-Methylmalate => 2-Oxobutanoate. 2-Oxobutanoate + CO2 + NADH + H+ <=> D-erythro-3-Methylmalate + NAD+ (R00994, EC 1.1.1.85). Catalysed by 3-isopropylmalate dehydrogenase: leuB.

Further reactions
L-Threonine => 2-Oxobutanoate. L-Threonine <=> 2-Oxobutanoate + Ammonia (R00996, EC 4.3.1.19). Catalysed by threonine dehydratase: ilvA (CCON33237_0635).
L-Leucine <=> 4-Methyl-2-oxopentanoate. L-Leucine + 2-Oxoglutarate <=> 4-Methyl-2-oxopentanoate + L-Glutamate (R01090, EC 2.6.1.42). Catalysed by branched-chain amino acid aminotransferase: ilvE.

Modules complete in this genome
Valine/isoleucine biosynthesis, pyruvate => valine / 2-oxobutanoate => isoleucine (M00019)
Isoleucine biosynthesis, threonine => 2-oxobutanoate => isoleucine (M00570)
Leucine biosynthesis, 2-oxoisovalerate => 2-oxoisocaproate (M00432)
